A KEGG organism pathway
Organism: Lysinibacillus sp. PLM2 (Prokaryotes > Bacteria > Bacilli > Lysinibacillus)
The steps and any description are KEGG's general ones. This genome's genes are matched to them by orthology.

## Interactions and regulation (reference wiring, genes placed by orthology)
  Key: -> activation, -| inhibition, => induced expression, =| repressed expression, --- binding, -+- dissociation, ..> indirect effect, -/- lost interaction, ... state change.
  MTP04_23050 [luxS] is linked to R-THMF (relation type not given)
  comP -> MTP04_26090 [comA] (phosphorylation)
  spo0F -> spo0A (phosphorylation)
  MTP04_25560 [spo0B] -> spo0A (phosphorylation)

## Genes
  MTP04_23050: S-ribosylhomocysteine lyase [K07173; EC 4.4.1.21]
  hfq (MTP04_13900): RNA-binding protein Hfq [K03666]
  trpE (MTP04_23040): anthranilate synthase component I [K01657; EC 4.1.3.27]
  trpG (MTP04_23030): glutamine amidotransferase [K01658; EC 4.1.3.27]
  MTP04_08230: ABC transporter substrate-binding protein [K02055]
  MTP04_08250: ABC transporter permease [K02053]
  MTP04_08240: ABC transporter permease [K02054]
  MTP04_08260: spermidine/putrescine ABC transporter ATPase [K02052]
  MTP04_21360: branched chain amino acid ABC transporter substrate-binding protein [K01999]
  MTP04_21410: branched chain amino acid ABC transporter substrate-binding protein [K01999]
  MTP04_27250: ethanolamine utilization protein EutJ [K01999]
  MTP04_38390: ethanolamine utilization protein EutJ [K01999]
  MTP04_21400: branched-chain amino acid ABC transporter permease [K01997]
  MTP04_27240: branched-chain amino acid ABC transporter permease [K01997]
  livH (MTP04_38380): branched-chain amino acid ABC transporter permease [K01997]
  MTP04_21390: branched-chain amino acid ABC transporter permease [K01998]
  MTP04_27230: branched-chain amino acid ABC transporter permease [K01998]
  MTP04_38370: ABC transporter [K01998]
  MTP04_21380: ABC transporter ATP-binding protein [K01995]
  livG (MTP04_27220): ABC transporter ATP-binding protein [K01995]
  MTP04_38360: ABC transporter ATP-binding protein [K01995]
  MTP04_21370: ABC transporter ATP-binding protein [K01996]
  MTP04_27210: ABC transporter ATP-binding protein [K01996]
  MTP04_38350: ABC transporter ATP-binding protein [K01996]
  lcfA (MTP04_26510): long-chain-fatty-acid--CoA ligase [K01897; EC 6.2.1.3]
  MTP04_30630: long-chain-fatty-acid--CoA ligase [K01897; EC 6.2.1.3]
  MTP04_21170: GTP cyclohydrolase II [K01497; EC 3.5.4.25]
  ribD (MTP04_21160): riboflavin biosynthesis protein RibD [K11752; EC 3.5.4.26, 1.1.1.193]
  MTP04_03530: histidine kinase [K07706; EC 2.7.13.3]
  aliA (MTP04_26020): peptide ABC transporter substrate-binding protein [K15580]
  MTP04_26010: ABC transporter permease [K15581]
  oppC_2 (MTP04_26000): oligopeptide permease [K15582]
  amiE (MTP04_25990): oligopeptide transport ATP-binding protein AmiE [K15583]
  MTP04_31580: ABC transporter ATP-binding protein [K15583]
  amiF (MTP04_25980): ABC transporter ATP-binding protein [K10823]
  MTP04_34640: ABC transporter ATP-binding protein [K10823]
  MTP04_10090: peptide ABC transporter substrate-binding protein [K02035]
  ptpA (MTP04_29130): ABC transporter substrate-binding protein [K02035]
  ddpA (MTP04_31610): peptide ABC transporter substrate-binding protein [K02035]
  MTP04_31890: ABC transporter substrate-binding protein [K02035]
  MTP04_34700: peptide ABC transporter substrate-binding protein [K02035]
  MTP04_34880: peptide ABC transporter substrate-binding protein [K02035]
  MTP04_10070: peptide ABC transporter permease [K02033]
  MTP04_29120: ABC transporter permease [K02033]
  MTP04_31600: peptide ABC transporter permease [K02033]
  MTP04_34690: glutathione ABC transporter permease [K02033]
  MTP04_34870: peptide ABC transporter permease [K02033]
  MTP04_31880: peptide ABC transporter permease [K02033]
  oppC_1 (MTP04_10080): peptide ABC transporter permease [K02034]
  MTP04_29110: peptide ABC transporter permease [K02034]
  MTP04_31590: cytochrome c550 [K02034]
  MTP04_31870: peptide ABC transporter permease [K02034]
  MTP04_34660: peptide ABC transporter permease [K02034]
  MTP04_34860: peptide ABC transporter permease [K02034]
  oppD_1 (MTP04_10050): dipeptide/oligopeptide/nickel ABC transporter ATP-binding protein [K02031]
  oppD_2 (MTP04_29100): peptide ABC transporter ATP-binding protein [K02031]
  oppD_3 (MTP04_31910): peptide ABC transporter ATP-binding protein [K02031]
  appD (MTP04_34650): oligopeptide transport ATP-binding protein AppD [K02031]
  oppD_4 (MTP04_34910): peptide ABC transporter ATP-binding protein [K02031]
  oppF (MTP04_10060): ABC transporter ATP-binding protein [K02032]
  MTP04_29090: peptide ABC transporter ATP-binding protein [K02032]
  MTP04_31570: hypothetical protein [K02032]
  MTP04_31900: ABC transporter ATP-binding protein [K02032]
  MTP04_34900: ABC transporter ATP-binding protein [K02032]
  yidC1 (MTP04_35530): membrane protein insertase YidC 1 [K03217]
  misCA (MTP04_39430): membrane protein insertase MisCA [K03217]
  MTP04_26060: hypothetical protein [K02251]
  comP (MTP04_26080): sensor histidine kinase ComP [K07680; EC 2.7.13.3]
  MTP04_26090: DNA-binding response regulator [K07691]
  MTP04_08480: hypothetical protein [K02250]
  MTP04_09830: hypothetical protein [K02250]
  MTP04_25410: protein translocase subunit SecDF [K12257]
  secE (MTP04_38120): protein translocase subunit SecE [K03073]
  secG (MTP04_30250): putative protein-export membrane protein SecG [K03075]
  secY (MTP04_37720): protein translocase subunit SecY [K03076]
  yrbF (MTP04_25450): UPF0092 membrane protein YrbF [K03210]
  secA2 (MTP04_09040): protein translocase subunit SecA 2 [K03070; EC 7.4.2.8]
  secA (MTP04_09790): protein translocase subunit SecA [K03070; EC 7.4.2.8]
  ftsY (MTP04_12400): signal recognition particle receptor FtsY [K03110]
  ffh (MTP04_12420): signal recognition particle protein [K03106; EC 3.6.5.4]
  degU (MTP04_09120): transcriptional regulatory protein DegU [K07692]
  spo0F (MTP04_07270): sporulation initiation phosphotransferase F [K02490]
  MTP04_25560: hypothetical protein [K06375; EC 2.7.-.-]
  spo0A (MTP04_21820): stage 0 sporulation protein A [K07699]

The pathway described above: Quorum sensing - Lysinibacillus sp. PLM2
KEGG pathway lyp02024
Class: Cellular Processes > Cellular community - prokaryotes

Quorum sensing (QS) is a regulatory system that allows bacteria to share information about cell density and adjust gene expression accordingly. All QS bacteria produce and release chemical signal molecules called autoinducers (AIs) that increase in concentration as a function of cell density. The most commonly studied AIs belong to one of the following three categories: acylated homoserine lactones, also referred to as AI-1, used by Gram-negative bacteria; peptide signals, used by Gram-positive bacteria; and AI-2, used by both Gram-negative and Gram-positive bacteria. QS can be divided into at least 4 steps: production of AIs by the bacterial cell; release of AIs, either actively or passively, into the surrounding environment; recognition of AIs by specific receptors; and leading to changes in gene regulation once they exceed a threshold concentration. The processes controlled by QS include virulence, competence, conjugation, antibiotic production, motility, sporulation, and biofilm formation.
